One subsystem of Skeletal Muscle ['T3(81427)'] (ACabbia/tissueModels-distance), a genome-scale metabolic model of an organism or community that the file does not name: 4 reactions and 5 genes.
The model file names no subsystems; reactions are grouped by the subsystem or pathway that their identifiers have in BiGG, VMH, KEGG or MetaCyc, so a group may be only a fragment of its pathway.

1. cis-2-Methyl-5-isopropylhexa-2,5-dienoyl-CoA hydro-lyase (m), EC 4.2.1.17
   cis-2-Methyl-5-isopropylhexa-2,5-dienoyl-CoA + water <-> 3-Hydroxy-2,6-dimethyl-5-methylene-heptanoyl-CoA  (mitochondrion)
   Genes: (HGNC:4801 and HGNC:4803) or HGNC:890

2. trans-2-Methyl-5-isopropylhexa-2,5-dienoyl-CoA hydro-lyase (m), EC 4.2.1.17
   water + trans-2-Methyl-5-isopropylhexa-2,5-dienoyl-CoA <-> 3-Hydroxy-2,6-dimethyl-5-methylene-heptanoyl-CoA  (mitochondrion)
   Genes: (HGNC:4801 and HGNC:4803) or HGNC:890

3. cis-2-Methyl-5-isopropylhexa-2,5-dienoyl-CoA hydro-lyase (x), EC 4.2.1.17
   cis-2-Methyl-5-isopropylhexa-2,5-dienoyl-CoA + water <-> 3-Hydroxy-2,6-dimethyl-5-methylene-heptanoyl-CoA  (peroxisome)
   Genes: HGNC:3149 or HGNC:3247

4. trans-2-Methyl-5-isopropylhexa-2,5-dienoyl-CoA hydro-lyase (x), EC 4.2.1.17
   water + trans-2-Methyl-5-isopropylhexa-2,5-dienoyl-CoA <-> 3-Hydroxy-2,6-dimethyl-5-methylene-heptanoyl-CoA  (peroxisome)
   Genes: HGNC:3149 or HGNC:3247

Genes: HGNC:4801, HGNC:4803, HGNC:890, HGNC:3149, HGNC:3247

Subsystem: Limonene and pinene degradation